One subsystem of MGYG000318321.gff (ParkinsonLab/ChickenGIT_modeling), a genome-scale metabolic model of an organism or community that the file does not name: 3 reactions and 1 gene.

1. L-Leucine:2-oxoglutarate aminotransferase, EC 2.6.1.42
   2-Oxoglutarate + L-Leucine <-> L-Glutamate + 4MOP  (cytosol)
   Genes: MGYG000318321_23_1347_325
   KEGG R01090; MetaNetX MNXR96229

2. L-Valine:2-oxoglutarate aminotransferase, EC 2.6.1.42
   2-Oxoglutarate + L-Valine <-> L-Glutamate + 3-Methyl-2-oxobutanoate  (cytosol)
   Genes: MGYG000318321_23_1347_325
   KEGG R01214; MetaNetX MNXR96230

3. L-Isoleucine:2-oxoglutarate aminotransferase, EC 2.6.1.42
   2-Oxoglutarate + L-Isoleucine <-> L-Glutamate + 3MOP  (cytosol)
   Genes: MGYG000318321_23_1347_325
   KEGG R02199; MetaNetX MNXR96228

Subsystem: L-valine degradation I